Pathway: Glyoxylate and dicarboxylate metabolism - Mycobacterium tuberculosis Beijing/NITR203
KEGG pathway mtj00630
Organism: Mycobacterium tuberculosis Beijing/NITR203 (Prokaryotes > Bacteria > Actinomycetota > Mycobacterium)
Genes are placed on KEGG's reference pathway by orthology. The organism may not use every step.
Class: Metabolism > Carbohydrate metabolism

[Glyoxylate cycle (module M00012, complete in this genome)]
Step 1: Acetyl-CoA + Oxaloacetate <=> Citrate. Citrate + CoA <=> Acetyl-CoA + H2O + Oxaloacetate (R00351, EC 2.3.3.1, 2.3.3.5). Catalysed by citrate synthase: J112_06100, J112_04790, gltA (J112_04835).
Step 2: Citrate <=> cis-Aconitate. Citrate <=> cis-Aconitate + H2O (R01325, EC 4.2.1.3). Catalysed by aconitate hydratase: J112_07925.
Step 3: cis-Aconitate <=> Isocitrate. Isocitrate <=> cis-Aconitate + H2O (R01900, EC 4.2.1.3). Catalysed by aconitate hydratase: J112_07925.
Step 4: Isocitrate => Glyoxylate. Isocitrate <=> Succinate + Glyoxylate (R00479, EC 4.1.3.1). Catalysed by isocitrate/methylisocitrate lyase: J112_02485, J112_10205, J112_10210.
Step 5: Acetyl-CoA + Glyoxylate <=> (S)-Malate. (S)-Malate + CoA <=> Acetyl-CoA + H2O + Glyoxylate (R00472, EC 2.3.3.9). Catalysed by malate synthase: J112_09800.
Step 6: (S)-Malate <=> Oxaloacetate. (S)-Malate + NAD+ <=> Oxaloacetate + NADH + H+ (R00342, EC 1.1.1.37). Catalysed by malate dehydrogenase: J112_06680.

[Propanoyl-CoA metabolism, propanoyl-CoA => succinyl-CoA (module M00741, complete in this genome)]
Step 1: Propanoyl-CoA => (S)-Methylmalonyl-CoA. ATP + Propanoyl-CoA + HCO3- <=> ADP + Orthophosphate + (S)-Methylmalonyl-CoA (R01859, EC 6.4.1.3). Catalysed by acetyl-CoA/propionyl-CoA/long-chain acyl-CoA carboxylase, biotin carboxylase, biotin carboxyl carrier protein: J112_17655; acetyl-CoA/propionyl-CoA carboxylase carboxyl transferase subunit: J112_12065; propionyl-CoA/long-chain acyl-CoA carboxylase carboxyl transferase subunit: J112_17630; acyl-CoA carboxylase epsilon subunit: J112_17635.
Step 2: (S)-Methylmalonyl-CoA => (R)-Methylmalonyl-CoA. (R)-Methylmalonyl-CoA <=> (S)-Methylmalonyl-CoA (R02765, EC 5.1.99.1). Catalysed by methylmalonyl-CoA/ethylmalonyl-CoA epimerase: J112_07125.
Step 3: (R)-Methylmalonyl-CoA <=> Succinyl-CoA (R00833, EC 5.4.99.2). Catalysed by methylmalonyl-CoA mutase: J112_08015, J112_08020.

[Further reactions]
Acetyl-CoA => Acetoacetyl-CoA. 2 Acetyl-CoA <=> CoA + Acetoacetyl-CoA (R00238, EC 2.3.1.9). Catalysed by acetyl-CoA C-acetyltransferase: J112_18965, J112_19090, J112_19145, J112_05800, J112_01320, J112_07130, J112_04935, J112_09950.
(2S)-Ethylmalonyl-CoA <=> (2R)-Ethylmalonyl-CoA (R09979, EC 5.1.99.1). Catalysed by methylmalonyl-CoA/ethylmalonyl-CoA epimerase: J112_07125.
Glycolate + Oxygen <=> Glyoxylate + Hydrogen peroxide (R00475, EC 1.1.3.15). Catalysed by glycolate dehydrogenase FAD-linked subunit: J112_06765, J112_12225.
Glycine => L-Serine. 5,10-Methylenetetrahydrofolate + Glycine + H2O <=> Tetrahydrofolate + L-Serine (R00945, EC 2.1.2.1). Catalysed by glycine hydroxymethyltransferase: glyA (J112_05905), glyA (J112_00375).
Glycine => Ammonia. Glycine + Tetrahydrofolate + NAD+ <=> 5,10-Methylenetetrahydrofolate + Ammonia + CO2 + NADH + H+ (R01221, EC 1.4.1.27). Catalysed by glycine cleavage system P protein (glycine dehydrogenase): J112_09775; dihydrolipoyl dehydrogenase: J112_02460; glycine cleavage system T protein (aminomethyltransferase): gcvT (J112_11855); glycine cleavage system H protein: J112_09750.
Oxalyl-CoA => Formyl-CoA. Oxalyl-CoA <=> Formyl-CoA + CO2 (R01908, EC 4.1.1.8). Catalysed by oxalyl-CoA decarboxylase: J112_00655.
2-Oxoglutarate + Glyoxylate => 2-Hydroxy-3-oxoadipate. 2-Hydroxy-3-oxoadipate + CO2 <=> 2-Oxoglutarate + Glyoxylate (R00474, EC 2.2.1.5). Catalysed by multifunctional 2-oxoglutarate metabolism enzyme: kgd (J112_06720).
Glycolate => Glyoxylate. Glycolate + Acceptor <=> Glyoxylate + Reduced acceptor (R00476, EC 1.1.99.14). Catalysed by glycolate dehydrogenase FAD-linked subunit: J112_06765, J112_12225.
L-Glutamate => L-Glutamine. ATP + L-Glutamate + Ammonia <=> ADP + Orthophosphate + L-Glutamine (R00253, EC 6.3.1.2). Catalysed by glutamine synthetase: J112_10010, J112_15320, J112_11905, J112_11915.
D-Glycerate => 2-Phospho-D-glycerate. D-Glycerate + ATP <=> 2-Phospho-D-glycerate + ADP (R08572, EC 2.7.1.165). Catalysed by glycerate 2-kinase: J112_11825.
Acetate => Acetyl-CoA. ATP + Acetate + CoA <=> AMP + Diphosphate + Acetyl-CoA (R00235, EC 6.2.1.1). Catalysed by acetyl-CoA synthetase: J112_19710.
N-Formylderivatives => Formate. 10-Formyltetrahydrofolate + H2O <=> Formate + Tetrahydrofolate (R00944, EC 3.5.1.10). Catalysed by formyltetrahydrofolate deformylase: purU (J112_15865).

[Modules complete in this genome]
Glyoxylate cycle (M00012)
Propanoyl-CoA metabolism, propanoyl-CoA => succinyl-CoA (M00741)
Glycine cleavage system (M00621)
